AGORA2 Staphylococcus aureus M1322: Purine catabolism
Organism: Staphylococcus aureus M1322
10 reactions and 9 genes.

1. 5aizc decarboxylase, EC 4.1.1.21
   5-amino-1-(5-phospho-D-ribosyl)imidazole-4-carboxylate + proton => 5-amino-1-(5-phospho-D-ribosyl)imidazole + Carbon dioxide  (cytosol)
   Genes: (U7U_RS04720 and U7U_RS04725) or U7U_RS04725 or U7U_RS04720

2. adenosine hydrolase, EC 3.2.2.8
   Adenosine + Water => Adenine + D-ribose  (cytosol)
   Genes: U7U_RS14210

3. Purine-Nucleoside Phosphorylase (Deoxyadenosine), EC 2.4.2.1
   2-deoxyadenosine + hydrogenphosphate <=> 2-Deoxy-D-ribose 1-phosphate + Adenine  (cytosol)
   Genes: U7U_RS13685 or U7U_RS10235

4. Purine-Nucleoside Phosphorylase (Deoxyguanosine), EC 2.4.2.1, 2.4.2.4
   Deoxyguanosine + hydrogenphosphate <=> 2-Deoxy-D-ribose 1-phosphate + Guanine  (cytosol)
   Genes: U7U_RS13685 or U7U_RS10235

5. Purine-Nucleoside Phosphorylase (Deoxyinosine), EC 2.4.2.1, 2.4.2.4
   Deoxyinosine + hydrogenphosphate <=> 2-Deoxy-D-ribose 1-phosphate + Hypoxanthine  (cytosol)
   Genes: U7U_RS13685 or U7U_RS10235

6. Purine-Nucleoside Phosphorylase (Inosine), EC 2.4.2.1, 2.4.2.15
   Inosine + hydrogenphosphate <=> Hypoxanthine + alpha-D-Ribose 1-phosphate  (cytosol)
   Genes: U7U_RS13685 or U7U_RS10235

7. Purine-Nucleoside Phosphorylase (Guanosine), EC 2.4.2.1, 2.4.2.15
   Guanosine + hydrogenphosphate <=> Guanine + alpha-D-Ribose 1-phosphate  (cytosol)
   Genes: U7U_RS10235 or U7U_RS13685

8. 5-Nucleotidase (IMP), EC 3.1.3.5, 3.1.3.99
   Water + IMP => Inosine + hydrogenphosphate  (cytosol)
   Genes: U7U_RS13175

9. xanthine phosphoribosyltransferase, EC 2.4.2.22, 2.4.2.8
   5-Phospho-alpha-D-ribose 1-diphosphate + Xanthine => Diphosphate + Xanthosine 5-phosphate  (cytosol)
   Genes: 1158488.3.2181.peg

10. Xanthine phosphoribosyltransferase, reversible, EC 2.4.2.22, 2.4.2.8
   Diphosphate + Xanthosine 5-phosphate <=> 5-Phospho-alpha-D-ribose 1-diphosphate + Xanthine  (cytosol)
   Genes: U7U_RS15400 or U7U_RS14905